One subsystem of Path2Models BMID000000140601, a genome-scale metabolic model of Thermodesulfobium narugense DSM 14796: 20 reactions and 27 genes.
The model assigns no subsystems; reactions are grouped by the KEGG pathway of their KEGG reaction, so a group may be only a fragment of its pathway. Arrows are two-way because the pipeline did not curate directions.

1. ATP:L-aspartate 4-phosphotransferase, EC 2.7.2.4
   ATP + L-aspartate(1-) <=> 4-phosphonato-L-aspartic acid(2-) + ADP  (intracellular)
   Genes: Thena_0229 or MetaCyc_GH4R_233_MONOMER

2. L-Aspartate-4-semialdehyde:NADP+ oxidoreductase (phosphorylating), EC 1.2.1.11
   H(+) + 4-phosphonato-L-aspartic acid(2-) + NADPH <=> L-aspartate 4-semialdehyde + NADP(+) + phosphate  (intracellular)
   Genes: Thena_0646 or MetaCyc_GH4R_663_MONOMER

3. L-Homoserine:NAD+ oxidoreductase, EC 1.1.1.3
   H(+) + NADH(2-) + L-aspartate 4-semialdehyde <=> L-homoserine zwitterion + NAD(+)  (intracellular)
   Genes: Thena_0999

4. L-homoserine:NADP+ oxidoreductase, EC 1.1.1.3
   H(+) + L-aspartate 4-semialdehyde + NADPH <=> L-homoserine zwitterion + NADP(+)  (intracellular)
   Genes: Thena_0999 or MetaCyc_GH4R_1034_MONOMER

5. 2,3,4,5-Tetrahydrodipicolinate:NADP+ oxidoreductase, EC 1.3.1.26
   H(+) + NADPH + (S)-2,3-dihydrodipicolinate <=> (S)-2,3,4,5-tetrahydrodipicolinate(2-) + NADP(+)  (intracellular)
   Genes: Thena_1486

6. LL-2,6-diaminoheptanedioate:2-oxoglutarate aminotransferase, EC 2.6.1.83
   H(+) + H2O + (S)-2,3,4,5-tetrahydrodipicolinate(2-) + L-glutamate <=> 2-oxoglutarate + (2S,6S)-2,6-diaminopimelic acid dizwitterion  (intracellular)
   Genes: Thena_0936 or MetaCyc_GH4R_971_MONOMER

7. N-Succinyl-LL-2,6-diaminoheptanedioate amidohydrolase, EC 3.5.1.18
   succinate(2-) + (2S,6S)-2,6-diaminopimelic acid dizwitterion <=> N-(3-carboxylatopropionyl)-LL-2,6-diaminopimelate(2-) + H2O  (intracellular)
   Genes: Thena_1024

8. N-Succinyl-L-2,6-diaminoheptanedioate:2-oxoglutarate amino-transferase, EC 2.6.1.17
   L-2-succinylamino-6-oxoheptanedioate(3-) + L-glutamate <=> N-(3-carboxylatopropionyl)-LL-2,6-diaminopimelate(2-) + 2-oxoglutarate  (intracellular)
   Genes: Thena_1083

9. L-2-aminoadipate:2-oxoglutarate aminotransferase, EC 2.6.1.39
   2-oxoglutarate + L-2-aminoadipate <=> 2-oxoadipate(2-) + L-glutamate  (intracellular)
   Genes: Thena_1082

10. acetyl-CoA:2-oxoglutarate C-acetyltransferase (thioester-hydrolysing, carboxymethyl forming), EC 2.3.3.14, 4.1.3.21
   H2O + 2-oxoglutarate + acetyl-CoA(4-) <=> H(+) + (2R)-homocitrate + CoA  (intracellular)
   Genes: Thena_0289

11. 2-Hydroxybutane-1,2,4-tricarboxylate hydro-lyase, EC 4.2.1.114, 4.2.1.36, 4.2.1.79
   H2O + but-1-ene-1,2,4-tricarboxylate <=> (2R)-homocitrate  (intracellular)
   Genes: Thena_1094

12. LL-2,6-Diaminoheptanedioate 2-epimerase, EC 5.1.1.7
   (2S,6S)-2,6-diaminopimelic acid dizwitterion <=> meso-2,6-diaminopimelic acid dizwitterion  (intracellular)
   Genes: Thena_1201 or MetaCyc_GH4R_1247_MONOMER

13. meso-2,6-diaminoheptanedioate carboxy-lyase (L-lysine-forming), EC 4.1.1.20
   H(+) + meso-2,6-diaminopimelic acid dizwitterion <=> CO(2) + L-lysinium(1+)  (intracellular)
   Genes: Thena_0148 or MetaCyc_GH4R_151_MONOMER

14. UDP-N-acetylmuramoyl-L-alanyl-D-glutamate:(L)-meso-2,6-diaminoheptanedioate gamma-ligase (ADP-forming), EC 6.3.2.13
   H(+) + UDP-N-acetylmuramoyl-L-alanyl-D-gamma-glutamyl-meso-2,6-diaminoheptanedioate(4-) + ADP + phosphate <=> ATP + meso-2,6-diaminopimelic acid dizwitterion + UDP-N-acetylmuramoyl-L-alanyl-D-glutamate(4-)  (intracellular)
   Genes: Thena_0660 or MetaCyc_GH4R_678_MONOMER

15. N6-Acetyl-LL-2,6-diaminoheptanedioate amidohydrolase, EC 3.5.1.47
   acetate + (2S,6S)-2,6-diaminopimelic acid dizwitterion <=> N-acetyl-LL-2,6-diaminopimelate(1-) + H2O  (intracellular)
   Genes: MetaCyc_GH4R_942_MONOMER

16. 2,3,4,5-Tetrahydrodipicolinate:NAD+ oxidoreductase, EC 1.3.1.26
   H(+) + NADH(2-) + (S)-2,3-dihydrodipicolinate <=> (S)-2,3,4,5-tetrahydrodipicolinate(2-) + NAD(+)  (intracellular)
   Genes: Thena_1486

17. R04336, EC 3.5.99.-
   H(+) + H2O + (S)-2,3,4,5-tetrahydrodipicolinate(2-) <=> (S)-2-amino-6-oxopimelate  (intracellular)

18. L-aspartate-4-semialdehyde hydro-lyase [adding pyruvate and cyclizing; (2S,4S)-4-hydroxy-2,3,4,5-tetrahydrodipicolinate-forming], EC 4.3.3.-, 4.3.3.7
   pyruvate + L-aspartate 4-semialdehyde <=> H(+) + H2O + (4S)-4-hydroxy-2,3,4,5-tetrahydro-(2S)-dipicolinate  (intracellular)
   Genes: Thena_0647 or Thena_0868 or MetaCyc_GH4R_664_MONOMER or MetaCyc_GH4R_899_MONOMER

19. UDP-N-acetylmuramoyl-L-alanyl-D-glutamyl-meso-2,6-diaminoheptanedioate:D-alanyl-D-alanine ligase(ADP-forming), EC 6.3.2.10, 6.3.2.15
   H(+) + UDP-N-acetylmuramoyl-L-alanyl-D-glutamyl-6-carboxy-L-lysyl-D-alanyl-D-alanine + ADP + phosphate <=> UDP-N-acetylmuramoyl-L-alanyl-D-gamma-glutamyl-meso-2,6-diaminoheptanedioate(4-) + ATP + D-alanyl-D-alanine  (intracellular)
   Genes: Thena_0661 or MetaCyc_GH4R_679_MONOMER

20. Homoisocitrate hydro-lyase, EC 4.2.1.114, 4.2.1.36
   H2O + but-1-ene-1,2,4-tricarboxylate <=> (1R,2S)-homoisocitrate  (intracellular)
   Genes: Thena_1094

Genes: Thena_0229, MetaCyc_GH4R_233_MONOMER, Thena_0646, MetaCyc_GH4R_663_MONOMER, Thena_0999, MetaCyc_GH4R_1034_MONOMER, Thena_0936, MetaCyc_GH4R_971_MONOMER, Thena_0661, MetaCyc_GH4R_679_MONOMER, Thena_0647, Thena_0868, MetaCyc_GH4R_664_MONOMER, MetaCyc_GH4R_899_MONOMER, Thena_1486, Thena_1083, Thena_1024, Thena_1201, MetaCyc_GH4R_1247_MONOMER, Thena_0148, MetaCyc_GH4R_151_MONOMER, Thena_1082, Thena_1094, Thena_0289, Thena_0660, MetaCyc_GH4R_678_MONOMER, MetaCyc_GH4R_942_MONOMER

Subsystem: Lysine biosynthesis